# Phenazine biosynthesis - Pseudonocardia sp. EC080610-09
KEGG pathway pseq00405
Organism: Pseudonocardia sp. EC080610-09 (Prokaryotes > Bacteria > Actinomycetota > Pseudonocardia)
Genes are placed on KEGG's reference pathway by orthology. The organism may not use every step.
Class: Metabolism > Biosynthesis of other secondary metabolites

Reactions
(5S,6S)-6-Amino-5-hydroxycyclohexa-1,3-diene-1-carboxylate <=> (1R,6S)-6-Amino-5-oxocyclohex-2-ene-1-carboxylate (R09707, EC 5.3.3.17). Catalysed by trans-2,3-dihydro-3-hydroxyanthranilate isomerase: AD006_00985.
5-Methylphenazine-1-carboxylate => Pyocyanine. 5-Methylphenazine-1-carboxylate + NADH + Oxygen <=> Pyocyanine + NAD+ + CO2 + H2O (R11346, EC 1.14.13.218). Catalysed by 5-methylphenazine-1-carboxylate 1-monooxygenase: AD006_00910.
Chorismate => Anthranilate. Chorismate + L-Glutamine <=> Anthranilate + Pyruvate + L-Glutamate (R00986, EC 4.1.3.27). Catalysed by anthranilate synthase component I: AD006_22930.
Phenazine-1-carboxylate => 1-Hydroxyphenazine. Phenazine-1-carboxylate + NADH + Oxygen + H+ <=> 1-Hydroxyphenazine + NAD+ + CO2 + H2O (R11578, EC 1.14.13.218). Catalysed by 5-methylphenazine-1-carboxylate 1-monooxygenase: AD006_00910.
